Metabolic pathways - Xenorhabdus nematophila AN6/1 (part 6 of 8)
KEGG pathway xnm01100
Organism: Xenorhabdus nematophila AN6/1 (Prokaryotes > Bacteria > Enterobacteria > Xenorhabdus)
Genes are placed on KEGG's reference pathway by orthology. The organism may not use every step.

[Further reactions]
* S-Adenosyl-L-methionine <=> S-Adenosyl-L-homocysteine. S-Adenosyl-L-methionine + DNA cytosine <=> S-Adenosyl-L-homocysteine + 5-Methylcytosine in DNA (R04858, EC 2.1.1.37). Catalysed by DNA (cytosine-5)-methyltransferase 1: XNC2_2970, dcm (XNC2_3522), XNC2_p0060.
* 1D-myo-Inositol 3-phosphate <=> myo-Inositol. 1D-myo-Inositol 3-phosphate + H2O <=> myo-Inositol + Orthophosphate (R01187, EC 3.1.3.25). Catalysed by myo-inositol-1(or 4)-monophosphatase: suhB (XNC2_3172).
* N4-Acetylaminobutanal <=> 4-Acetamidobutanoate. N4-Acetylaminobutanal + NAD+ + H2O <=> 4-Acetamidobutanoate + NADH + H+ (R05050, EC 1.2.1.3). Catalysed by aldehyde dehydrogenase (NAD+): aldB.
* gamma-L-Glutamylputrescine <=> gamma-Glutamyl-gamma-aminobutyraldehyde. gamma-L-Glutamylputrescine + H2O + Oxygen <=> gamma-Glutamyl-gamma-aminobutyraldehyde + Ammonia + Hydrogen peroxide (R07415, EC 1.4.3.-). Catalysed by gamma-glutamylputrescine oxidase: XNC2_2195, XNC2_3478.
* L-Arginine <=> Guanidinoacetate. L-Arginine + Glycine <=> L-Ornithine + Guanidinoacetate (R00565, EC 2.1.4.1). Catalysed by glycine amidinotransferase: XNC2_2162.
* (S)-Malate <=> Pyruvate + CO2. (S)-Malate + NADP+ <=> Pyruvate + CO2 + NADPH + H+ (R00216, EC 1.1.1.40). Catalysed by malate dehydrogenase (oxaloacetate-decarboxylating)(NADP+): maeB (XNC2_2550).
* UDP-alpha-D-galactose <=> UDP-glucose. UDP-glucose <=> UDP-alpha-D-galactose (R00291, EC 5.1.3.2). Catalysed by UDP-glucose 4-epimerase: galE (XNC2_1013).
* sn-Glycerol 3-phosphate <=> 1-Acyl-sn-glycerol 3-phosphate. sn-Glycerol 3-phosphate + Acyl-CoA <=> 1-Acyl-sn-glycerol 3-phosphate + CoA (R00851, EC 2.3.1.15). Catalysed by glycerol-3-phosphate O-acyltransferase: plsB (XNC2_3792).
* 1-Acyl-sn-glycerol 3-phosphate <=> Phosphatidate. Phosphatidate + CoA <=> 1-Acyl-sn-glycerol 3-phosphate + Acyl-CoA (R02241, EC 2.3.1.51). Catalysed by 1-acyl-sn-glycerol-3-phosphate acyltransferase: plsC (XNC2_3924).
* 2,5-Dioxopentanoate <=> 2-Oxoglutarate. 2,5-Dioxopentanoate + NADP+ + H2O <=> 2-Oxoglutarate + NADPH + H+ (R00264, EC 1.2.1.3). Catalysed by aldehyde dehydrogenase (NAD+): aldB.
* (S)-1-Pyrroline-5-carboxylate <=> L-Proline. L-Proline + NAD+ <=> (S)-1-Pyrroline-5-carboxylate + NADH + H+ (R01248, EC 1.5.1.2). Catalysed by pyrroline-5-carboxylate reductase: proC.
* 3-(Methylthio)propanoate <=> 3-(Methylthio)propanoyl-CoA. ATP + 3-(Methylthio)propanoate + CoA <=> AMP + Diphosphate + 3-(Methylthio)propanoyl-CoA (R10820, EC 6.2.1.44). Catalysed by 3-(methylthio)propionyl---CoA ligase: XNC2_1152.
* 1,6-Anhydro-N-acetyl-beta-muramate <=> N-Acetylmuramic acid 6-phosphate. ATP + 1,6-Anhydro-N-acetyl-beta-muramate + H2O <=> ADP + N-Acetylmuramic acid 6-phosphate (R12755, EC 2.7.1.170). Catalysed by anhydro-N-acetylmuramic acid kinase: XNC2_1829.
* Prephenate <=> L-Arogenate. Oxaloacetate + L-Arogenate <=> L-Aspartate + Prephenate (R01731, EC 2.6.1.57). Catalysed by aromatic-amino-acid transaminase: tyrB.
* L-Ornithine <=> D-Ornithine (R00672, EC 5.1.1.10). Catalysed by amino-acid racemase: XNC2_4060.
* L-Arogenate <=> L-Phenylalanine. L-Arogenate <=> L-Phenylalanine + H2O + CO2 (R00691, EC 4.2.1.51). Catalysed by chorismate mutase / prephenate dehydratase: pheA.
* Nitrite <=> Ammonia. Ammonia + 3 NAD+ + 2 H2O <=> Nitrite + 3 NADH + 3 H+ (R00787, EC 1.7.1.15). Catalysed by nitrite reductase (NADH) large subunit: nirB (XNC2_3760); nitrite reductase (NADH) small subunit: nirD (XNC2_3761).
* UDP-glucuronate <=> UDP-D-galacturonate (R01385, EC 5.1.3.6). Catalysed by UDP-glucuronate 4-epimerase: XNC2_2391.
* Hexadecanoic acid <=> Palmitoyl-CoA. ATP + Hexadecanoic acid + CoA <=> AMP + Palmitoyl-CoA + Diphosphate (R01280, EC 6.2.1.3). Catalysed by long-chain-fatty-acid---CoA ligase: XNC2_1027, fadD (XNC2_2113).
* Ubiquinone + NADH + H+ => Ubiquinol + NAD+. Ubiquinone + NADH + H+ + 4 H+ <=> Ubiquinol + NAD+ + 4 H+ (R11945, EC 7.1.1.2). Catalysed by NADH-quinone oxidoreductase subunit A: nuoA (XNC2_2705); NADH-quinone oxidoreductase subunit B: nuoB (XNC2_2706); NADH-quinone oxidoreductase subunit E: nuoE (XNC2_2708); NADH-quinone oxidoreductase subunit F: nuoF (XNC2_2709); NADH-quinone oxidoreductase subunit G: nuoG (XNC2_2710); NADH-quinone oxidoreductase subunit H: nuoH (XNC2_2711); NADH-quinone oxidoreductase subunit I: nuoI (XNC2_2712); NADH-quinone oxidoreductase subunit J: nuoJ (XNC2_2713); NADH-quinone oxidoreductase subunit K: nuoK (XNC2_2714); NADH-quinone oxidoreductase subunit L: nuoL (XNC2_2715); NADH-quinone oxidoreductase subunit M: nuoM (XNC2_2716); NADH-quinone oxidoreductase subunit N: nuoN (XNC2_2717); NADH-quinone oxidoreductase subunit C/D: nuoC (XNC2_2707).
* D-Ribose 5-phosphate <=> 5-Phospho-alpha-D-ribose 1-diphosphate. ATP + D-Ribose 5-phosphate <=> AMP + 5-Phospho-alpha-D-ribose 1-diphosphate (R01049, EC 2.7.6.1). Catalysed by ribose-phosphate pyrophosphokinase: prs (XNC2_2036).
* 2-Oxoadipate <=> Glutaryl-CoA. 2-Oxoadipate + CoA + NAD+ <=> Glutaryl-CoA + CO2 + NADH + H+ (R01933, EC 1.2.1.-). Catalysed by dihydrolipoyl dehydrogenase: lpd; 2-oxoglutarate dehydrogenase E2 component (dihydrolipoamide succinyltransferase): sucB.
* Cadaverine <=> N-Hydroxycadaverine. Cadaverine + FADH2 + Oxygen <=> N-Hydroxycadaverine + FAD + H2O (R13598, EC 1.14.13.-). Catalysed by putrescine/cadaverine/1,3-diaminopropane N-hydroxylase: XNC2_1273.
* Malonyl-[acyl-carrier protein] + Hexadecanoyl-[acp] <=> 3-Oxostearoyl-[acp]. Hexadecanoyl-[acp] + Malonyl-[acyl-carrier protein] <=> 3-Oxostearoyl-[acp] + Acyl-carrier protein + CO2 (R07762, EC 2.3.1.179, 2.3.1.41). Catalysed by 3-oxoacyl-[acyl-carrier-protein] synthase I: fabB; 3-oxoacyl-[acyl-carrier-protein] synthase II: fabF.
* 3-Oxostearoyl-[acp] <=> (3R)-3-Hydroxyoctadecanoyl-[acyl-carrier protein]. 3-Oxostearoyl-[acp] + NADPH + H+ <=> (3R)-3-Hydroxyoctadecanoyl-[acyl-carrier protein] + NADP+ (R07763, EC 1.1.1.100). Catalysed by 3-oxoacyl-[acyl-carrier protein] reductase: fabG, XNC2_3449.
* (3R)-3-Hydroxyoctadecanoyl-[acyl-carrier protein] <=> (2E)-Octadecenoyl-[acp]. (3R)-3-Hydroxyoctadecanoyl-[acyl-carrier protein] <=> (2E)-Octadecenoyl-[acp] + H2O (R07764, EC 2.3.1.-, 4.2.1.-). Catalysed by 3-hydroxyacyl-[acyl-carrier-protein] dehydratase: fabZ.
* (2E)-Octadecenoyl-[acp] <=> Octadecanoyl-[acyl-carrier protein]. (2E)-Octadecenoyl-[acp] + NADH + H+ <=> Octadecanoyl-[acyl-carrier protein] + NAD+ (R07765, EC 1.3.1.9). Catalysed by enoyl-[acyl-carrier protein] reductase I: fabI.
* Retinol <=> Retinal. Retinol + NAD+ <=> Retinal + NADH + H+ (R02124, EC 1.1.1.1). Catalysed by S-(hydroxymethyl)glutathione dehydrogenase / alcohol dehydrogenase: adhC (XNC2_1987).
* CoA <=> Acyl-carrier protein. CoA + Apo-[acyl-carrier protein] <=> Adenosine 3',5'-bisphosphate + Acyl-carrier protein (R01625, EC 2.7.8.7). Catalysed by holo-[acyl-carrier protein] synthase: acpS (XNC2_3153); enterobactin synthetase component D / holo-[acyl-carrier protein] synthase: ngrA (XNC2_1012).
* Acyl-carrier protein <=> Pantetheine 4'-phosphate. Acyl-carrier protein + H2O <=> Pantetheine 4'-phosphate + Apo-[acyl-carrier protein] (R01623, EC 3.1.4.14). Catalysed by acyl carrier protein phosphodiesterase: XNC2_0745.
* Pantetheine 4'-phosphate <=> Dephospho-CoA. Dephospho-CoA + H2O <=> Pantetheine 4'-phosphate + AMP (R03036, EC 3.6.1.9). Catalysed by nucleoside triphosphate diphosphatase: XNC2_0865.
* Acetoacetyl-CoA <=> (S)-3-Hydroxybutanoyl-CoA. (S)-3-Hydroxybutanoyl-CoA + NADP+ <=> Acetoacetyl-CoA + NADPH + H+ (R01976, EC 1.1.1.157). Catalysed by 3-hydroxybutyryl-CoA dehydrogenase: xcnB, paaH.
* (S)-3-Hydroxybutanoyl-CoA <=> (R)-3-Hydroxybutanoyl-CoA (R03276, EC 5.1.2.3). Catalysed by 3-hydroxyacyl-CoA dehydrogenase / enoyl-CoA hydratase / 3-hydroxybutyryl-CoA epimerase: fadJ; 3-hydroxyacyl-CoA dehydrogenase / enoyl-CoA hydratase / 3-hydroxybutyryl-CoA epimerase / enoyl-CoA isomerase: fadB.
* 3-Oxopropanoate <=> beta-Alanine. L-Alanine + 3-Oxopropanoate <=> Pyruvate + beta-Alanine (R00907, EC 2.6.1.18). Catalysed by beta-alanine--pyruvate transaminase: XNC2_2184.
* 3-Oxopropanoate <=> beta-Alanine. beta-Alanine + 2-Oxoglutarate <=> 3-Oxopropanoate + L-Glutamate (R00908, EC 2.6.1.19). Catalysed by 4-aminobutyrate aminotransferase: goaG.
* Propanoyl-CoA <=> Propanoyl phosphate. Propanoyl-CoA + Orthophosphate <=> Propanoyl phosphate + CoA (R00921, EC 2.3.1.8). Catalysed by phosphate acetyltransferase: pta.
* Propanoyl-CoA <=> 2-Methylacetoacetyl-CoA. Propanoyl-CoA + Acetyl-CoA <=> CoA + 2-Methylacetoacetyl-CoA (R00927, EC 2.3.1.16). Catalysed by acetyl-CoA acyltransferase: fadI, fadA.
* Fumarate <=> L-Aspartate. L-Aspartate <=> Fumarate + Ammonia (R00490, EC 4.3.1.1). Catalysed by aspartate ammonia-lyase: aspA (XNC2_3466).
* L-Glutamate <=> L-Glutamine. L-Glutamine + H2O <=> L-Glutamate + Ammonia (R00256, EC 3.5.1.2, 6.3.5.5). Catalysed by glutaminase: yneH (XNC2_3001); carbamoyl-phosphate synthase large subunit: carB; carbamoyl-phosphate synthase small subunit: carA.
* L-Glutamate <=> D-Glutamate (R00260, EC 5.1.1.3). Catalysed by glutamate racemase: murI (XNC2_0279).
* 2-Oxoglutarate <=> L-Glutamate. 2 L-Glutamate + NADP+ <=> L-Glutamine + 2-Oxoglutarate + NADPH + H+ (R00114, EC 1.4.1.13). Catalysed by glutamate synthase (NADPH) large chain: gltB; glutamate synthase (NADPH) small chain: gltD.
* L-Glutamate <=> (S)-1-Pyrroline-5-carboxylate. (S)-1-Pyrroline-5-carboxylate + NAD+ + 2 H2O <=> L-Glutamate + NADH + H+ (R00707, EC 1.2.1.88). Catalysed by RHH-type transcriptional regulator, proline utilization regulon repressor / proline dehydrogenase / delta 1-pyrroline-5-carboxylate dehydrogenase: putA.
* Glyoxylate <=> Glycolate. Glycolate + NADP+ <=> Glyoxylate + NADPH + H+ (R00465, EC 1.1.1.79). Catalysed by glyoxylate/hydroxypyruvate reductase: ghrA.
* (4R)-4-Hydroxy-2-oxoglutarate <=> L-erythro-4-Hydroxyglutamate. L-erythro-4-Hydroxyglutamate + 2-Oxoglutarate <=> (4R)-4-Hydroxy-2-oxoglutarate + L-Glutamate (R05052, EC 2.6.1.1). Catalysed by aspartate aminotransferase: XNC2_2083; aspartate aminotransferase: aspC.
* L-erythro-4-Hydroxyglutamate <=> L-1-Pyrroline-3-hydroxy-5-carboxylate. L-1-Pyrroline-3-hydroxy-5-carboxylate + NAD+ + 2 H2O <=> L-erythro-4-Hydroxyglutamate + NADH + H+ (R04444, EC 1.2.1.88). Catalysed by RHH-type transcriptional regulator, proline utilization regulon repressor / proline dehydrogenase / delta 1-pyrroline-5-carboxylate dehydrogenase: putA.
* L-erythro-4-Hydroxyglutamate <=> L-1-Pyrroline-3-hydroxy-5-carboxylate. L-1-Pyrroline-3-hydroxy-5-carboxylate + NADP+ + 2 H2O <=> L-erythro-4-Hydroxyglutamate + NADPH + H+ (R04445, EC 1.2.1.88). Catalysed by RHH-type transcriptional regulator, proline utilization regulon repressor / proline dehydrogenase / delta 1-pyrroline-5-carboxylate dehydrogenase: putA.
* L-erythro-4-Hydroxyglutamate <=> L-4-Hydroxyglutamate semialdehyde. L-erythro-4-Hydroxyglutamate + NADH + H+ <=> L-4-Hydroxyglutamate semialdehyde + NAD+ + H2O (R05051, EC 1.2.1.88). Catalysed by RHH-type transcriptional regulator, proline utilization regulon repressor / proline dehydrogenase / delta 1-pyrroline-5-carboxylate dehydrogenase: putA.
* Pyridoxine <=> Pyridoxine phosphate. ATP + Pyridoxine <=> ADP + Pyridoxine phosphate (R01909, EC 2.7.1.35). Catalysed by pyridoxine kinase: pdxY (XNC2_1832).
* Glycine <=> L-2-Amino-3-oxobutanoic acid. Acetyl-CoA + Glycine <=> CoA + L-2-Amino-3-oxobutanoic acid (R00371, EC 2.3.1.29). Catalysed by glycine C-acetyltransferase: kbl (XNC2_0152).
* L-Threonine <=> L-2-Amino-3-oxobutanoic acid. L-Threonine + NAD+ <=> L-2-Amino-3-oxobutanoic acid + NADH + H+ (R01465, EC 1.1.1.103). Catalysed by threonine 3-dehydrogenase: tdh (XNC2_0151).
* alpha-Aminopropiononitrile <=> Alanine. alpha-Aminopropiononitrile + 2 H2O <=> Alanine + Ammonia (R03542, EC 3.5.5.1). Catalysed by nitrilase: XNC2_2050.
* gamma-Amino-gamma-cyanobutanoate <=> Glutamate. gamma-Amino-gamma-cyanobutanoate + 2 H2O <=> Glutamate + Ammonia (R01887, EC 3.5.5.1). Catalysed by nitrilase: XNC2_2050.
* L-Aspartate <=> D-Aspartate (R00491, EC 5.1.1.13). Catalysed by aspartate racemase: XNC2_4079.
* Pyruvate <=> (S)-Lactate. (S)-Lactate + 2 Ferricytochrome c <=> Pyruvate + 2 Ferrocytochrome c + 2 H+ (R00196, EC 1.1.2.3). Catalysed by L-lactate dehydrogenase (cytochrome): lldD (XNC2_1594).
* Acetate <=> Acetyl adenylate. ATP + Acetate <=> Diphosphate + Acetyl adenylate (R00316, EC 6.2.1.1). Catalysed by acetyl-CoA synthetase: acs.
* Acetyl adenylate <=> Acetyl-CoA. Acetyl adenylate + CoA <=> AMP + Acetyl-CoA (R00236, EC 6.2.1.1). Catalysed by acetyl-CoA synthetase: acs.
* Acetaldehyde <=> Acetate. Acetaldehyde + NAD+ + H2O <=> Acetate + NADH + H+ (R00710, EC 1.2.1.3). Catalysed by aldehyde dehydrogenase (NAD+): aldB.
* Acetyl phosphate <=> Acetate. Acetyl phosphate + H2O <=> Acetate + Orthophosphate (R00317, EC 3.6.1.7). Catalysed by acylphosphatase: yccX (XNC2_1920).
* Pyruvate <=> Acetyl-CoA. Pyruvate + CoA + NAD+ <=> Acetyl-CoA + CO2 + NADH + H+ (R00209, EC 1.2.1.104). Catalysed by pyruvate dehydrogenase E1 component: aceE (XNC2_1063); dihydrolipoyl dehydrogenase: lpd; pyruvate dehydrogenase E2 component (dihydrolipoyllysine-residue acetyltransferase): aceF (XNC2_1064).
* Pyruvate <=> Acetyl-CoA. Acetyl-CoA + Formate <=> CoA + Pyruvate (R00212, EC 2.3.1.54). Catalysed by formate C-acetyltransferase: pflB (XNC2_1514).
* Pyruvate <=> (R)-Lactate. (R)-Lactate + NAD+ <=> Pyruvate + NADH + H+ (R00704, EC 1.1.1.28). Catalysed by D-lactate dehydrogenase (quinone): dld (XNC2_2653); D-lactate dehydrogenase: ldhA (XNC2_2132).
* Pyruvate <=> L-Cysteine. L-Cysteine + H2O <=> Hydrogen sulfide + Pyruvate + Ammonia (R00782, EC 4.4.1.1, 4.4.1.13). Catalysed by cystathionine gamma-lyase: metB; cysteine-S-conjugate beta-lyase: metC.
* L-Cystine <=> Thiocysteine. L-Cystine + H2O <=> Pyruvate + Ammonia + Thiocysteine (R02408, EC 4.4.1.1, 4.4.1.13). Catalysed by cystathionine gamma-lyase: metB; cysteine-S-conjugate beta-lyase: metC.
* L-Cysteate <=> 3-Sulfopyruvate. L-Cysteate + 2-Oxoglutarate <=> 3-Sulfopyruvate + L-Glutamate (R02433, EC 2.6.1.1). Catalysed by aspartate aminotransferase: XNC2_2083; aspartate aminotransferase: aspC.
* D-Alanine <=> D-Alanyl-D-alanine. ATP + 2 D-Alanine <=> ADP + Orthophosphate + D-Alanyl-D-alanine (R01150, EC 6.3.2.4). Catalysed by D-alanine-D-alanine ligase: ddlB (XNC2_1042).
* Pyruvate <=> Mercaptopyruvate. Mercaptopyruvate + Thioredoxin <=> Hydrogen sulfide + Pyruvate + Thioredoxin disulfide (R03105, EC 2.8.1.2). Catalysed by thiosulfate/3-mercaptopyruvate sulfurtransferase: sseA (XNC2_1434).
* L-Cysteine <=> D-Cysteine (R00903, EC 5.1.1.10). Catalysed by amino-acid racemase: XNC2_4060.
* 3-Sulfinylpyruvate <=> 3-Sulfino-L-alanine. 3-Sulfino-L-alanine + 2-Oxoglutarate <=> 3-Sulfinylpyruvate + L-Glutamate (R02619, EC 2.6.1.1). Catalysed by aspartate aminotransferase: XNC2_2083; aspartate aminotransferase: aspC.
* L-Cysteine + [Enzyme]-cysteine <=> [Enzyme]-S-sulfanylcysteine. [Enzyme]-cysteine + L-Cysteine <=> [Enzyme]-S-sulfanylcysteine + L-Alanine (R07460, EC 2.8.1.7). Catalysed by cysteine desulfurase: XNC2_1665, iscS (XNC2_3175).
* 3-Sulfino-L-alanine <=> Hypotaurine. 3-Sulfino-L-alanine <=> Hypotaurine + CO2 (R02466, EC 4.1.1.15). Catalysed by glutamate decarboxylase: XNC2_1970.
* Taurine <=> L-Cysteate. L-Cysteate <=> Taurine + CO2 (R01682, EC 4.1.1.15). Catalysed by glutamate decarboxylase: XNC2_1970.
* Pyruvate <=> (R)-Lactate. (R)-Lactate + Quinone <=> Pyruvate + Hydroquinone (R11591, EC 1.1.5.12). Catalysed by D-lactate dehydrogenase (quinone): dld.
* Mercaptopyruvate <=> L-Cysteine. L-Cysteine + 2-Oxoglutarate <=> Mercaptopyruvate + Glutamate (R00896, EC 2.6.1.1). Catalysed by aspartate aminotransferase: XNC2_2083; aspartate aminotransferase: aspC.
* Phosphoenolpyruvate <=> Pyruvate. Nucleoside triphosphate + Pyruvate <=> NDP + Phosphoenolpyruvate (R02320, EC 2.7.1.40). Catalysed by pyruvate kinase: pykF, pykA.
* L-Threonine <=> L-Threonine O-3-phosphate. L-Threonine + ATP <=> L-Threonine O-3-phosphate + ADP (R06531, EC 2.7.1.177). Catalysed by L-threonine kinase: XNC2_1124.
* L-Threonine O-3-phosphate <=> D-1-Aminopropan-2-ol O-phosphate. L-Threonine O-3-phosphate <=> D-1-Aminopropan-2-ol O-phosphate + CO2 (R06530, EC 4.1.1.81). Catalysed by threonine-phosphate decarboxylase: XNC2_1125.
* 2-Oxoglutarate <=> Succinyl-CoA. 2-Oxoglutarate + CoA + NAD+ <=> Succinyl-CoA + CO2 + NADH + H+ (R08549, EC 1.2.1.105). Catalysed by 2-oxoglutarate dehydrogenase E1 component: sucA; dihydrolipoyl dehydrogenase: lpd; 2-oxoglutarate dehydrogenase E2 component (dihydrolipoamide succinyltransferase): sucB.
* D-Glutamate <=> D-Glutamine. D-Glutamine + H2O <=> D-Glutamate + Ammonia (R01579, EC 3.5.1.2). Catalysed by glutaminase: yneH.
* L-Glutamine <=> D-Glutamine (R00579, EC 5.1.1.10). Catalysed by amino-acid racemase: XNC2_4060.
* 5'-Methylthioadenosine <=> 5'-S-Methyl-5'-thioinosine. 5'-Methylthioadenosine + H2O <=> 5'-S-Methyl-5'-thioinosine + Ammonia (R09660, EC 3.5.4.31). Catalysed by 5-methylthioadenosine/S-adenosylhomocysteine deaminase: XNC2_4091.
* Succinate semialdehyde <=> 2,4-Dihydroxyhept-2-enedioate. Succinate semialdehyde + Pyruvate <=> 2,4-Dihydroxyhept-2-enedioate (R01647, EC 4.1.2.52). Catalysed by 4-hydroxy-2-oxoheptanedioate aldolase: yfaU (XNC2_0801).
* 2-Methylprop-2-enoyl-CoA <=> (S)-3-Hydroxyisobutyryl-CoA. 2-Methylprop-2-enoyl-CoA + H2O <=> (S)-3-Hydroxyisobutyryl-CoA (R04224, EC 4.2.1.17). Catalysed by enoyl-CoA hydratase: paaF; 3-hydroxyacyl-CoA dehydrogenase / enoyl-CoA hydratase / 3-hydroxybutyryl-CoA epimerase: fadJ; 3-hydroxyacyl-CoA dehydrogenase / enoyl-CoA hydratase / 3-hydroxybutyryl-CoA epimerase / enoyl-CoA isomerase: fadB.
* (S)-Methylmalonate semialdehyde <=> Propanoyl-CoA. (S)-Methylmalonate semialdehyde + CoA + NAD+ <=> Propanoyl-CoA + CO2 + NADH + H+ (R00935, EC 1.2.1.27). Catalysed by malonate-semialdehyde dehydrogenase (acetylating) / methylmalonate-semialdehyde dehydrogenase: mmsA.
* (S)-Methylmalonate semialdehyde <=> Methylmalonate. (S)-Methylmalonate semialdehyde + NAD+ + H2O <=> Methylmalonate + NADH + H+ (R03869, EC 1.2.1.3). Catalysed by aldehyde dehydrogenase (NAD+): aldB.
* (S)-Methylmalonate semialdehyde <=> L-3-Aminoisobutanoate. L-Alanine + (S)-Methylmalonate semialdehyde <=> Pyruvate + L-3-Aminoisobutanoate (R04187, EC 2.6.1.18). Catalysed by beta-alanine--pyruvate transaminase: XNC2_2184.
* D-Phenylalanine <=> Phenylpyruvate. D-Phenylalanine + H2O + Quinone <=> Phenylpyruvate + Ammonia + Hydroquinone (R01374, EC 1.4.5.1). Catalysed by D-amino-acid dehydrogenase: dadA (XNC2_2413).
* 2-Phenylacetamide <=> Phenylacetic acid. 2-Phenylacetamide + H2O <=> Phenylacetic acid + Ammonia (R02540, EC 3.5.1.4). Catalysed by amidase: XNC2_0583.
* Phenylacetic acid <=> Phenylacetaldehyde. Phenylacetaldehyde + NAD+ + H2O <=> Phenylacetic acid + NADH + H+ (R02536, EC 1.2.1.39). Catalysed by phenylacetaldehyde dehydrogenase: feaB (XNC2_3480).
* L-Phenylalanine <=> N-Acetyl-L-phenylalanine. Acetyl-CoA + L-Phenylalanine <=> CoA + N-Acetyl-L-phenylalanine (R00693, EC 2.3.1.53). Catalysed by L-phenylalanine/L-methionine N-acetyltransferase: yhhY (XNC2_2493).
* 4-Hydroxyphenylacetaldehyde <=> 4-Hydroxyphenylacetate. 4-Hydroxyphenylacetaldehyde + NAD+ + H2O <=> 4-Hydroxyphenylacetate + NADH + H+ (R02695, EC 1.2.1.39). Catalysed by phenylacetaldehyde dehydrogenase: feaB.
* 4-Hydroxyphenylacetate <=> 3,4-Dihydroxyphenylacetate. 4-Hydroxyphenylacetate + Oxygen + NADH + H+ <=> 3,4-Dihydroxyphenylacetate + NAD+ + H2O (R02698, EC 1.14.14.9). Catalysed by 4-hydroxyphenylacetate 3-monooxygenase: XNC2_0437, XNC2_0439, XNC2_0797; flavin reductase (NADH): ycdH.
* Itaconate <=> Itaconyl-CoA. ATP + Itaconate + CoA <=> ADP + Orthophosphate + Itaconyl-CoA (R02404, EC 6.2.1.5). Catalysed by succinyl-CoA synthetase alpha subunit: sucD; succinyl-CoA synthetase beta subunit: sucC.
* Glycerone phosphate <=> Methylglyoxal. Glycerone phosphate <=> Methylglyoxal + Orthophosphate (R01016, EC 4.2.3.3). Catalysed by methylglyoxal synthase: XNC2_1923.
* 2-Deoxy-5-keto-D-gluconic acid 6-phosphate <=> 2-Deoxy-5-keto-D-gluconic acid. 2-Deoxy-5-keto-D-gluconic acid + ATP <=> 2-Deoxy-5-keto-D-gluconic acid 6-phosphate + ADP (R05661, EC 2.7.1.92). Catalysed by 5-dehydro-2-deoxygluconokinase: XNC2_2861.
* D-Ribulose 5-phosphate <=> D-Ribulose. ATP + D-Ribulose <=> ADP + D-Ribulose 5-phosphate (R01526, EC 2.7.1.47). Catalysed by D-ribulokinase: XNC2_2211.
* GTP <=> GMP. GTP + H2O <=> GMP + Diphosphate (R00426, EC 3.6.1.9). Catalysed by nucleoside triphosphate diphosphatase: XNC2_0865.
* GTP <=> Guanosine 3'-diphosphate 5'-triphosphate. ATP + GTP <=> AMP + Guanosine 3'-diphosphate 5'-triphosphate (R00429, EC 2.7.6.5). Catalysed by GTP pyrophosphokinase: relA (XNC2_0866); GTP diphosphokinase / guanosine-3',5'-bis(diphosphate) 3'-diphosphatase: spoT (XNC2_4361).
* Guanosine 3'-diphosphate 5'-triphosphate <=> Guanosine 3',5'-bis(diphosphate). Guanosine 3'-diphosphate 5'-triphosphate + H2O <=> Guanosine 3',5'-bis(diphosphate) + Orthophosphate (R03409, EC 3.6.1.11, 3.6.1.40). Catalysed by exopolyphosphatase / guanosine-5'-triphosphate,3'-diphosphate pyrophosphatase: gpp (XNC2_0371), ppx (XNC2_2574).
* Guanosine 3',5'-bis(diphosphate) <=> GDP. Guanosine 3',5'-bis(diphosphate) + H2O <=> GDP + Diphosphate (R00336, EC 3.1.7.2). Catalysed by GTP diphosphokinase / guanosine-3',5'-bis(diphosphate) 3'-diphosphatase: spoT.
* GDP <=> GTP. GTP + Pyruvate <=> GDP + Phosphoenolpyruvate (R00430, EC 2.7.1.40). Catalysed by pyruvate kinase: pykF, pykA.
* GTP <=> 3',5'-Cyclic GMP. GTP <=> 3',5'-Cyclic GMP + Diphosphate (R00434, EC 4.6.1.1). Catalysed by adenylate cyclase, class 1: cyaA (XNC2_0399).
* GMP <=> Guanosine. ATP + Guanosine <=> ADP + GMP (R01228, EC 2.7.1.73). Catalysed by inosine kinase: gsk (XNC2_0929).
* Guanine <=> GMP. GMP + Diphosphate <=> Guanine + 5-Phospho-alpha-D-ribose 1-diphosphate (R01229, EC 2.4.2.22, 2.4.2.8). Catalysed by hypoxanthine phosphoribosyltransferase: hpt (XNC2_0893); xanthine phosphoribosyltransferase: gpt (XNC2_1227).
* Xanthine <=> Xanthosine 5'-phosphate. Xanthosine 5'-phosphate + Diphosphate <=> Xanthine + 5-Phospho-alpha-D-ribose 1-diphosphate (R02142, EC 2.4.2.22, 2.4.2.8). Catalysed by hypoxanthine phosphoribosyltransferase: hpt; xanthine phosphoribosyltransferase: gpt.
* Xanthosine 5'-phosphate <=> Xanthosine. Xanthosine 5'-phosphate + H2O <=> Xanthosine + Orthophosphate (R02719, EC 3.1.3.5). Catalysed by 5'/3'-nucleotidase: surE; 5'-nucleotidase / UDP-sugar diphosphatase: ushA.
* Xanthosine <=> Xanthine. Xanthosine + Orthophosphate <=> Xanthine + alpha-D-Ribose 1-phosphate (R02297, EC 2.4.2.1). Catalysed by purine-nucleoside phosphorylase: deoD.
* dGTP <=> dGMP. dGTP + H2O <=> dGMP + Diphosphate (R01855, EC 3.6.1.-). Catalysed by XTP/dITP diphosphohydrolase: XNC2_2992.
* dGTP <=> Deoxyguanosine. dGTP + H2O <=> Deoxyguanosine + Triphosphate (R01856, EC 3.1.5.1). Catalysed by dGTPase: dgt (XNC2_0869).
* Deoxyguanosine <=> dGMP. dGMP + H2O <=> Deoxyguanosine + Orthophosphate (R01968, EC 3.1.3.5, 3.1.3.89). Catalysed by 5'/3'-nucleotidase: surE; 5'-deoxynucleotidase: XNC2_2701; 5'-nucleotidase / UDP-sugar diphosphatase: ushA.
* Deoxyguanosine <=> Guanine. Deoxyguanosine + Orthophosphate <=> Guanine + 2-Deoxy-D-ribose 1-phosphate (R01969, EC 2.4.2.1). Catalysed by purine-nucleoside phosphorylase: deoD.
* GTP <=> dGTP. GTP + Formate <=> dGTP + CO2 + H2O (R11633, EC 1.1.98.6). Catalysed by ribonucleoside-triphosphate reductase (formate): nrdD (XNC2_0510).
* Dihydrofolate <=> Folate. Dihydrofolate + NAD+ <=> Folate + NADH + H+ (R02235, EC 1.5.1.3). Catalysed by dihydrofolate reductase: folA.
* Folate <=> Tetrahydrofolate. Tetrahydrofolate + 2 NAD+ <=> Folate + 2 NADH + 2 H+ (R00937, EC 1.5.1.3). Catalysed by dihydrofolate reductase: folA.
* Tetrahydrofolate <=> 10-Formyltetrahydrofolate. 10-Formyltetrahydrofolate + H2O <=> Formate + Tetrahydrofolate (R00944, EC 3.5.1.10). Catalysed by formyltetrahydrofolate deformylase: purU (XNC2_2395).
* Folinic acid <=> 5,10-Methenyltetrahydrofolate. ATP + Folinic acid + H+ <=> ADP + Orthophosphate + 5,10-Methenyltetrahydrofolate (R02301, EC 6.3.3.2). Catalysed by 5-formyltetrahydrofolate cyclo-ligase: ygfA (XNC2_1082).
* Tetrahydrofolate <=> 10-Formyltetrahydrofolate. L-Methionyl-tRNA + 10-Formyltetrahydrofolate <=> Tetrahydrofolate + N-Formylmethionyl-tRNA (R03940, EC 2.1.2.9). Catalysed by methionyl-tRNA formyltransferase: fmt (XNC2_0345).
* Tetrahydrofolate <=> 5,10-Methenyltetrahydrofolate. 5'-Phosphoribosylglycinamide + 5,10-Methenyltetrahydrofolate + H2O <=> 5'-Phosphoribosyl-N-formylglycinamide + Tetrahydrofolate (R04326, EC 2.1.2.2). Catalysed by phosphoribosylglycinamide formyltransferase 1: purN, XNC2_4090.
* Folate <=> Tetrahydrofolate. Tetrahydrofolate + 2 NADP+ <=> Folate + 2 NADPH + 2 H+ (R00940, EC 1.5.1.3). Catalysed by dihydrofolate reductase: folA.
* Dihydrofolate <=> Folate. Dihydrofolate + NADP+ <=> Folate + NADPH + H+ (R02236, EC 1.5.1.3). Catalysed by dihydrofolate reductase: folA.
* L-Methionine <=> Methanethiol. O-Acetyl-L-homoserine + Methanethiol <=> L-Methionine + Acetate (R00651, EC 2.5.1.49). Catalysed by O-acetylhomoserine (thiol)-lyase: metY (XNC2_3592).
* Thiosulfate <=> Sulfite. Thiosulfate + Cyanide ion <=> Sulfite + Thiocyanate (R01931, EC 2.8.1.1). Catalysed by thiosulfate/3-mercaptopyruvate sulfurtransferase: sseA; thiosulfate sulfurtransferase: glpE (XNC2_4323).
* P1,P4-Bis(5'-adenosyl)tetraphosphate <=> ADP. P1,P4-Bis(5'-adenosyl)tetraphosphate + H2O <=> 2 ADP (R00125, EC 3.6.1.41). Catalysed by bis(5'-nucleosyl)-tetraphosphatase (symmetrical): apaH (XNC2_3919).
* Adenosine <=> Adenine. Adenosine + Orthophosphate <=> Adenine + alpha-D-Ribose 1-phosphate (R01561, EC 2.4.2.1). Catalysed by purine-nucleoside phosphorylase: deoD; purine-nucleoside/S-methyl-5'-thioadenosine phosphorylase / adenosine deaminase: XNC2_1255.
* AMP <=> Adenine. AMP + Diphosphate <=> Adenine + 5-Phospho-alpha-D-ribose 1-diphosphate (R00190, EC 2.4.2.7). Catalysed by adenine phosphoribosyltransferase: apt (XNC2_0938).
* ATP <=> AMP. ATP + H2O <=> AMP + Diphosphate (R00087, EC 3.6.1.9). Catalysed by nucleoside triphosphate diphosphatase: XNC2_0865.
* ATP <=> 3',5'-Cyclic AMP. ATP <=> 3',5'-Cyclic AMP + Diphosphate (R00089, EC 4.6.1.1). Catalysed by adenylate cyclase, class 1: cyaA.
* 3',5'-Cyclic AMP <=> AMP. 3',5'-Cyclic AMP + H2O <=> AMP (R00191, EC 3.1.4.53). Catalysed by 3',5'-cyclic-AMP phosphodiesterase: cpdA (XNC2_3928).
* dATP <=> dADP. dATP + Pyruvate <=> dADP + Phosphoenolpyruvate (R01138, EC 2.7.1.40). Catalysed by pyruvate kinase: pykF, pykA.
* dADP <=> dAMP. ATP + dAMP <=> ADP + dADP (R01547, EC 2.7.4.3). Catalysed by adenylate kinase: adk.
* dAMP <=> Deoxyadenosine. dAMP + H2O <=> Deoxyadenosine + Orthophosphate (R02088, EC 3.1.3.5, 3.1.3.89). Catalysed by 5'/3'-nucleotidase: surE; 5'-deoxynucleotidase: XNC2_2701; 5'-nucleotidase / UDP-sugar diphosphatase: ushA.
* Deoxyadenosine <=> Deoxyinosine. Deoxyadenosine + H2O <=> Deoxyinosine + Ammonia (R02556, EC 3.5.4.4). Catalysed by adenosine deaminase: add.
* Deoxyadenosine <=> Adenine. Deoxyadenosine + Orthophosphate <=> Adenine + 2-Deoxy-D-ribose 1-phosphate (R02557, EC 2.4.2.1). Catalysed by purine-nucleoside phosphorylase: deoD.
* ATP <=> dATP. ATP + Formate <=> dATP + CO2 + H2O (R11634, EC 1.1.98.6). Catalysed by ribonucleoside-triphosphate reductase (formate): nrdD.
* L-Methionine <=> L-Methionine S-oxide. L-Methionine + Thioredoxin disulfide + H2O <=> L-Methionine S-oxide + Thioredoxin (R02025, EC 1.8.4.14). Catalysed by L-methionine (R)-S-oxide reductase: XNC2_1740.
* Cob(I)yrinate a,c diamide <=> Adenosyl cobyrinate a,c diamide. Cob(I)yrinate a,c diamide + ATP <=> Adenosyl cobyrinate a,c diamide + Triphosphate (R05220, EC 2.5.1.17). Catalysed by cob(I)alamin adenosyltransferase: btuR.
* 1-(5'-Phosphoribosyl)-5-amino-4-imidazolecarboxamide <=> 5-Amino-4-imidazolecarboxyamide. 1-(5'-Phosphoribosyl)-5-amino-4-imidazolecarboxamide + Diphosphate <=> 5-Amino-4-imidazolecarboxyamide + 5-Phospho-alpha-D-ribose 1-diphosphate (R04378, EC 2.4.2.7). Catalysed by adenine phosphoribosyltransferase: apt.
* IMP <=> Inosine. ATP + Inosine <=> ADP + IMP (R01131, EC 2.7.1.73). Catalysed by inosine kinase: gsk.
* Inosine <=> Hypoxanthine. Inosine + H2O <=> Hypoxanthine + D-Ribose (R01770, EC 3.2.2.2). Catalysed by inosine/uridine nucleosidase: rihB (XNC2_3476).
* Hypoxanthine <=> Deoxyinosine. Deoxyinosine + Orthophosphate <=> Hypoxanthine + 2-Deoxy-D-ribose 1-phosphate (R02748, EC 2.4.2.1). Catalysed by purine-nucleoside phosphorylase: deoD.
* IMP <=> Hypoxanthine. IMP + Diphosphate <=> Hypoxanthine + 5-Phospho-alpha-D-ribose 1-diphosphate (R01132, EC 2.4.2.8). Catalysed by hypoxanthine phosphoribosyltransferase: hpt.
* Dimethylallyl diphosphate <=> tRNA containing 6-isopentenyladenosine. Dimethylallyl diphosphate + tRNA adenine <=> Diphosphate + tRNA containing 6-isopentenyladenosine (R01122, EC 2.5.1.75). Catalysed by tRNA dimethylallyltransferase: miaA (XNC2_0444).
* 3-Methyl-2-oxobutanoic acid <=> L-Valine. L-Valine + Pyruvate <=> 3-Methyl-2-oxobutanoic acid + L-Alanine (R01215, EC 2.6.1.66). Catalysed by valine--pyruvate aminotransferase: avtA (XNC2_4349); alanine-synthesizing transaminase: yfbQ.
